Cardiolipin Biosynthesis CL(i-15:0/i-16:0/i-18:0/25:0) (PW545847)

Organism: Mus musculus
Category: Metabolic
Propagated by homology from PW466159

Summary
Cardiolipin (CL) is an important component of the inner mitochondrial membrane where it constitutes about 20% of the total lipid composition. It is essential for the optimal function of numerous enzymes that are involved in mitochondrial energy metabolism (Wikipedia). Cardiolipin biosynthesis occurs mainly in the mitochondria, but there also exists an alternative synthesis route for CDP-diacylglycerol that takes place in the endoplasmic reticulum. This second route may supplement this pathway. All membrane-localized enzymes are coloured dark green in the image. First, dihydroxyacetone phosphate (or glycerone phosphate) from glycolysis is used by the cytosolic enzyme glycerol-3-phosphate dehydrogenase [NAD(+)] to synthesize sn-glycerol 3-phosphate. Second, the mitochondrial outer membrane enzyme glycerol-3-phosphate acyltransferase esterifies an acyl-group to the sn-1 position of sn-glycerol 3-phosphate to form 1-acyl-sn-glycerol 3-phosphate (lysophosphatidic acid or LPA). Third, the enzyme 1-acyl-sn-glycerol-3-phosphate acyltransferase converts LPA into phosphatidic acid (PA or 1,2-diacyl-sn-glycerol 3-phosphate) by esterifying an acyl-group to the sn-2 position of the glycerol backbone. PA is then transferred to the inner mitochondrial membrane to continue cardiolipin synthesis. Fourth, magnesium-dependent phosphatidate cytidylyltransferase catalyzes the conversion of PA into CDP-diacylglycerol. Fifth, CDP-diacylglycerol--glycerol-3-phosphate 3-phosphatidyltransferase synthesizes phosphatidylglycerophosphate (PGP). Sixth, phosphatidylglycerophosphatase and protein-tyrosine phosphatase dephosphorylates PGP to form phosphatidylglycerol (PG). Last, cardiolipin synthase catalyzes the synthesis of cardiolipin by transferring a phosphatidyl group from a second CDP-diacylglycerol to PG. It requires a divalent metal cation cofactor.

Reactions among these elements
1. Dihydroxyacetone phosphate + NADH => Glycerol 3-phosphate + NAD; catalysed by Glycerol-3-phosphate dehydrogenase [NAD(+)], cytoplasmic (Gpd1)
2. Isopentadecanoyl-CoA + Glycerol 3-phosphate => Coenzyme A + LysoPA(i-15:0/0:0); catalysed by Glycerol-3-phosphate acyltransferase

Proteins
Glycerol-3-phosphate dehydrogenase [NAD(+)], cytoplasmic (Gpd1, P13707); Glycerol-3-phosphate dehydrogenase [NAD(+)], cytoplasmic (Gpd1, Q5DTS5); 1-Acyl-sn-glycerol-3-phosphate acyltransferase epsilon (Agpat5, Q9D1E8); 1-acyl-sn-glycerol-3-phosphate acyltransferase epsilon (Agpat5, Q8CGN6); Phosphatidate cytidylyltransferase 2 (Cds2, Q99L43); Phosphatidate cytidylyltransferase 2 (Cds2, Q6NSU1); CDP-diacylglycerol--glycerol-3-phosphate 3-phosphatidyltransferase, mitochondrial (Pgs1, Q8BHF7); CDP-diacylglycerol--glycerol-3-phosphate 3-phosphatidyltransferase, mitochondrial (Pgs1, Q8R4R7); Phosphatidylglycerophosphatase and protein-tyrosine phosphatase 1 (Ptpmt1, Q66GT5); Phosphatidylglycerophosphatase and protein-tyrosine phosphatase 1 (Ptpmt1, Q9D622); Glycerol-3-phosphate acyltransferase; Cardiolipin synthase

Genes in the diagram
Gpam, Crls1

Metabolites
CDP-DG(i-15:0/i-16:0); Coenzyme A; Cytidine monophosphate; Cytidine triphosphate; Dihydroxyacetone phosphate; Glycerol 3-phosphate; Hydrogen Ion; Isohexadecanoyl-CoA; Isopentadecanoyl-CoA; LysoPA(i-15:0/0:0); NAD; NADH; PG(16:0/16:0); Phosphate; Pyrophosphate; Water